EMBL GEMs Lactobacillus rhamnosus GG GG ATCC 53103: Sterol Biosynthesis
Organism: Lactobacillus rhamnosus GG GG ATCC 53103
6 reactions and 3 genes.
The model file names no subsystems; reactions are grouped by the subsystem or pathway that their identifiers have in BiGG, VMH, KEGG or MetaCyc, so a group may be only a fragment of its pathway.

- ATP + R Mevalonate -> ADP + H+ + R 5 Phosphomevalonate in the cytosol. Mevalonate kinase  atp (EC 2.7.1.36), encoded by WP_005685900.1.
- ATP + R 5 Phosphomevalonate -> ADP + R 5 Diphosphomevalonate in the cytosol. Phosphomevalonate kinase (EC 2.7.4.2), encoded by WP_005685796.1.
- ATP + R 5 Diphosphomevalonate -> ADP + CO2 + Isopentenyl diphosphate + Phosphate in the cytosol. Diphosphomevalonate decarboxylase (EC 4.1.1.33), encoded by WP_005685903.1.
- CTP + R Mevalonate -> CDP + H+ + R 5 Phosphomevalonate in the cytosol. Mevalonate kinase  ctp (EC 2.7.1.36), encoded by WP_005685900.1.
- GTP + R Mevalonate -> GDP + H+ + R 5 Phosphomevalonate in the cytosol. Mevalonate kinase  gtp (EC 2.7.1.36), encoded by WP_005685900.1.
- UTP + R Mevalonate -> H+ + UDP + R 5 Phosphomevalonate in the cytosol. Mevalonate kinase  utp (EC 2.7.1.36), encoded by WP_005685900.1.

Genes: WP_005685903.1, WP_005685900.1, WP_005685796.1